Inositol phosphate metabolism in an organism or community that the file does not name (part 1 of 2)
Subsystem of tarmodel (hongzhonglu/AlphaGEM), a genome-scale metabolic model of an organism or community that the file does not name. It holds 188 reactions and 20 genes.

1. 4PP-IP5 depyrophosphorylation to IP6, EC 2.7.4.21, 2.7.4.24, 3.6.1.52, 3.6.1.60
   4-diphospho-1D-myo-inositol pentakisphosphate + H2O → H+ + myo-inositol hexakisphosphate + phosphate  (cytosol)
   Genes: A0A1D8PMU9 or Q5AGF0
   Evidence: PMID 17412958
   Note: model.S(601,56) curated (PR #222) | rxnDirection curated (PR #227)

2. 5-diphosphoinositol-1,2,3,4,6-pentakisphosphate diphosphohydrolase, EC 3.6.1.52, 3.6.1.60
   5-diphospho-1D-myo-inositol pentakisphosphate + H2O → H+ + myo-inositol hexakisphosphate + phosphate  (cytosol)
   Genes: Q5AGF0
   Evidence: PMID 10419486
   Note: model.S(601,65) curated (PR #222)

3. 5PP-IP5 pyrophosphorylation to 4,5-PP2-IP4, EC 2.7.4.21, 2.7.4.24
   5-diphospho-1D-myo-inositol pentakisphosphate + 2 H+ + phosphate ⇌ 4,5-bis(diphospho)-1D-myo-inositol tetrakisphosphate + H2O  (cytosol)
   Genes: A0A1D8PMU9
   Evidence: PMID 17412958

4. 5PP-IP5 pyrophosphorylation to 5,6-PP2-IP4, EC 2.7.4.21, 2.7.4.24
   5-diphospho-1D-myo-inositol pentakisphosphate + 2 H+ + phosphate ⇌ 5,6-bis(diphospho)-1D-myo-inositol tetrakisphosphate + H2O  (cytosol)
   Genes: A0A1D8PMU9
   Evidence: PMID 17412958

5. diphosphoinositol-1,3,4,6-tetrakisphosphate diphosphohydrolase, EC 3.6.1.52, 3.6.1.60
   5,6-bis(diphospho)-1D-myo-inositol tetrakisphosphate + 3 H2O → 3 H+ + myo-inositol 1,3,4,5,6-pentakisphosphate + 3 phosphate  (cytosol)
   Genes: Q5AGF0
   Evidence: PMID 10419486
   Note: model.S(601,314) curated (PR #222)

6. 6PP-IP5 depyrophosphorylation to IP6, EC 2.7.4.21, 2.7.4.24, 3.6.1.52, 3.6.1.60
   6-diphospho-1D-myo-inositol pentakisphosphate + H2O → H+ + myo-inositol hexakisphosphate + phosphate  (cytosol)
   Genes: A0A1D8PMU9 or Q5AGF0
   Evidence: PMID 17412958
   Note: model.S(601,75) curated (PR #222) | rxnDirection curated (PR #227)

7. myo-inositol-1-phosphate synthase, EC 5.5.1.4
   D-glucose 6-phosphate → 1D-myo-inositol 1-phosphate  (cytosol)
   Genes: P42800

8. PI synthase (1-16:0, 2-16:1), ER membrane, EC 2.7.8.11
   CDP-diacylglycerol (1-16:0, 2-16:1) + myo-inositol → 2 H+ + CMP + 1-phosphatidyl-1D-myo-inositol (1-16:0, 2-16:1)  (erm)
   Genes: Q59RA2
   Evidence: PMID 22345606
   Note: model.S(1281,1146) curated (PR #222)

9. PI synthase (1-16:1, 2-16:1), ER membrane, EC 2.7.8.11
   CDP-diacylglycerol (1-16:1, 2-16:1) + myo-inositol → 2 H+ + CMP + 1-phosphatidyl-1D-myo-inositol (1-16:1, 2-16:1)  (erm)
   Genes: Q59RA2
   Evidence: PMID 22345606
   Note: model.S(1281,1147) curated (PR #222)

10. PI synthase (1-18:0, 2-16:1), ER membrane, EC 2.7.8.11
   CDP-diacylglycerol (1-18:0, 2-16:1) + myo-inositol → 2 H+ + CMP + 1-phosphatidyl-1D-myo-inositol (1-18:0, 2-16:1)  (erm)
   Genes: Q59RA2
   Evidence: PMID 22345606
   Note: model.S(1281,1148) curated (PR #222)

11. PI synthase (1-18:1, 2-16:1), ER membrane, EC 2.7.8.11
   CDP-diacylglycerol (1-18:1, 2-16:1) + myo-inositol → 2 H+ + CMP + 1-phosphatidyl-1D-myo-inositol (1-18:1, 2-16:1)  (erm)
   Genes: Q59RA2
   Evidence: PMID 22345606
   Note: model.S(1281,1149) curated (PR #222)

12. PI synthase (1-16:0, 2-18:1), ER membrane, EC 2.7.8.11
   CDP-diacylglycerol (1-16:0, 2-18:1) + myo-inositol → 2 H+ + CMP + 1-phosphatidyl-1D-myo-inositol (1-16:0, 2-18:1)  (erm)
   Genes: Q59RA2
   Evidence: PMID 22345606
   Note: model.S(1281,1150) curated (PR #222)

13. PI synthase (1-16:1, 2-18:1), ER membrane, EC 2.7.8.11
   CDP-diacylglycerol (1-16:1, 2-18:1) + myo-inositol → 2 H+ + CMP + 1-phosphatidyl-1D-myo-inositol (1-16:1, 2-18:1)  (erm)
   Genes: Q59RA2
   Evidence: PMID 22345606
   Note: model.S(1281,1151) curated (PR #222)

14. PI synthase (1-18:0, 2-18:1), ER membrane, EC 2.7.8.11
   CDP-diacylglycerol (1-18:0, 2-18:1) + myo-inositol → 2 H+ + CMP + 1-phosphatidyl-1D-myo-inositol (1-18:0, 2-18:1)  (erm)
   Genes: Q59RA2
   Evidence: PMID 22345606
   Note: model.S(1281,1152) curated (PR #222)

15. PI synthase (1-18:1, 2-18:1), ER membrane, EC 2.7.8.11
   CDP-diacylglycerol (1-18:1, 2-18:1) + myo-inositol → 2 H+ + CMP + 1-phosphatidyl-1D-myo-inositol (1-18:1, 2-18:1)  (erm)
   Genes: Q59RA2
   Evidence: PMID 22345606
   Note: model.S(1281,1153) curated (PR #222)

16. phosphatidylinositol 4-kinase (1-16:0, 2-16:1), vacuolar membrane, EC 2.7.1.67
   H+ + 1-phosphatidyl-1D-myo-inositol (1-16:0, 2-16:1) + ATP → ADP + 1-phosphatidyl-1D-myo-inositol 4-phosphate (1-16:0, 2-16:1)  (vm)
   Genes: Q5AA37
   Evidence: PMID 22345606
   Note: model.S(1658,1512) curated (PR #222)

17. phosphatidylinositol 4-kinase (1-16:1, 2-16:1), vacuolar membrane, EC 2.7.1.67
   H+ + ATP + 1-phosphatidyl-1D-myo-inositol (1-16:1, 2-16:1) → ADP + 1-phosphatidyl-1D-myo-inositol 4-phosphate (1-16:1, 2-16:1)  (vm)
   Genes: Q5AA37
   Evidence: PMID 22345606
   Note: model.S(1658,1513) curated (PR #222)

18. phosphatidylinositol 4-kinase (1-18:0, 2-16:1), vacuolar membrane, EC 2.7.1.67
   H+ + ATP + 1-phosphatidyl-1D-myo-inositol (1-18:0, 2-16:1) → ADP + 1-phosphatidyl-1D-myo-inositol 4-phosphate (1-18:0, 2-16:1)  (vm)
   Genes: Q5AA37
   Evidence: PMID 22345606
   Note: model.S(1658,1514) curated (PR #222)

19. phosphatidylinositol 4-kinase (1-18:1, 2-16:1), vacuolar membrane, EC 2.7.1.67
   H+ + ATP + 1-phosphatidyl-1D-myo-inositol (1-18:1, 2-16:1) → ADP + 1-phosphatidyl-1D-myo-inositol 4-phosphate (1-18:1, 2-16:1)  (vm)
   Genes: Q5AA37
   Evidence: PMID 22345606
   Note: model.S(1658,1515) curated (PR #222)

20. phosphatidylinositol 4-kinase (1-16:0, 2-18:1), vacuolar membrane, EC 2.7.1.67
   H+ + ATP + 1-phosphatidyl-1D-myo-inositol (1-16:0, 2-18:1) → ADP + 1-phosphatidyl-1D-myo-inositol 4-phosphate (1-16:0, 2-18:1)  (vm)
   Genes: Q5AA37
   Evidence: PMID 22345606
   Note: model.S(1658,1516) curated (PR #222)

21. phosphatidylinositol 4-kinase (1-16:1, 2-18:1), vacuolar membrane, EC 2.7.1.67
   H+ + ATP + 1-phosphatidyl-1D-myo-inositol (1-16:1, 2-18:1) → ADP + 1-phosphatidyl-1D-myo-inositol 4-phosphate (1-16:1, 2-18:1)  (vm)
   Genes: Q5AA37
   Evidence: PMID 22345606
   Note: model.S(1658,1517) curated (PR #222)

22. phosphatidylinositol 4-kinase (1-18:0, 2-18:1), vacuolar membrane, EC 2.7.1.67
   H+ + ATP + 1-phosphatidyl-1D-myo-inositol (1-18:0, 2-18:1) → ADP + 1-phosphatidyl-1D-myo-inositol 4-phosphate (1-18:0, 2-18:1)  (vm)
   Genes: Q5AA37
   Evidence: PMID 22345606
   Note: model.S(1658,1518) curated (PR #222)

23. phosphatidylinositol 4-kinase (1-18:1, 2-18:1), vacuolar membrane, EC 2.7.1.67
   H+ + ATP + 1-phosphatidyl-1D-myo-inositol (1-18:1, 2-18:1) → ADP + 1-phosphatidyl-1D-myo-inositol 4-phosphate (1-18:1, 2-18:1)  (vm)
   Genes: Q5AA37
   Evidence: PMID 22345606
   Note: model.S(1658,1519) curated (PR #222)

24. phosphatidylinositol 4-kinase (1-16:0, 2-16:1), nucleus, EC 2.7.1.67
   ATP + H+ + 1-phosphatidyl-1D-myo-inositol (1-16:0, 2-16:1) → ADP + 1-phosphatidyl-1D-myo-inositol 4-phosphate (1-16:0, 2-16:1)  (nucleus)
   Genes: Q9UW24
   Evidence: PMID 22345606
   Note: model.S(607,1528) curated (PR #222)

25. phosphatidylinositol 4-kinase (1-16:1, 2-16:1), nucleus, EC 2.7.1.67
   ATP + H+ + 1-phosphatidyl-1D-myo-inositol (1-16:1, 2-16:1) → ADP + 1-phosphatidyl-1D-myo-inositol 4-phosphate (1-16:1, 2-16:1)  (nucleus)
   Genes: Q9UW24
   Evidence: PMID 22345606
   Note: model.S(607,1529) curated (PR #222)

26. phosphatidylinositol 4-kinase (1-18:0, 2-16:1), nucleus, EC 2.7.1.67
   ATP + H+ + 1-phosphatidyl-1D-myo-inositol (1-18:0, 2-16:1) → ADP + 1-phosphatidyl-1D-myo-inositol 4-phosphate (1-18:0, 2-16:1)  (nucleus)
   Genes: Q9UW24
   Evidence: PMID 22345606
   Note: model.S(607,1530) curated (PR #222)

27. phosphatidylinositol 4-kinase (1-18:1, 2-16:1), nucleus, EC 2.7.1.67
   ATP + H+ + 1-phosphatidyl-1D-myo-inositol (1-18:1, 2-16:1) → ADP + 1-phosphatidyl-1D-myo-inositol 4-phosphate (1-18:1, 2-16:1)  (nucleus)
   Genes: Q9UW24
   Evidence: PMID 22345606
   Note: model.S(607,1531) curated (PR #222)

28. phosphatidylinositol 4-kinase (1-16:0, 2-18:1), nucleus, EC 2.7.1.67
   ATP + H+ + 1-phosphatidyl-1D-myo-inositol (1-16:0, 2-18:1) → ADP + 1-phosphatidyl-1D-myo-inositol 4-phosphate (1-16:0, 2-18:1)  (nucleus)
   Genes: Q9UW24
   Evidence: PMID 22345606
   Note: model.S(607,1532) curated (PR #222)

29. phosphatidylinositol 4-kinase (1-16:1, 2-18:1), nucleus, EC 2.7.1.67
   ATP + H+ + 1-phosphatidyl-1D-myo-inositol (1-16:1, 2-18:1) → ADP + 1-phosphatidyl-1D-myo-inositol 4-phosphate (1-16:1, 2-18:1)  (nucleus)
   Genes: Q9UW24
   Evidence: PMID 22345606
   Note: model.S(607,1533) curated (PR #222)

30. phosphatidylinositol 4-kinase (1-18:0, 2-18:1), nucleus, EC 2.7.1.67
   ATP + H+ + 1-phosphatidyl-1D-myo-inositol (1-18:0, 2-18:1) → ADP + 1-phosphatidyl-1D-myo-inositol 4-phosphate (1-18:0, 2-18:1)  (nucleus)
   Genes: Q9UW24
   Evidence: PMID 22345606
   Note: model.S(607,1534) curated (PR #222)

31. phosphatidylinositol 4-kinase (1-18:1, 2-18:1), nucleus, EC 2.7.1.67
   ATP + H+ + 1-phosphatidyl-1D-myo-inositol (1-18:1, 2-18:1) → ADP + 1-phosphatidyl-1D-myo-inositol 4-phosphate (1-18:1, 2-18:1)  (nucleus)
   Genes: Q9UW24
   Evidence: PMID 22345606
   Note: model.S(607,1535) curated (PR #222)

32. phosphatidylinositol 3-kinase (1-16:0, 2-16:1), vacuolar membrane, EC 2.7.1.137, 2.7.11.1
   H+ + 1-phosphatidyl-1D-myo-inositol (1-16:0, 2-16:1) + ATP → ADP + 1-phosphatidyl-1D-myo-inositol 3-phosphate (1-16:0, 2-16:1)  (vm)
   Genes: unknown gene
   Evidence: PMID 22345606
   Note: model.S(1658,1536) curated (PR #222)

33. phosphatidylinositol 3-kinase (1-16:1, 2-16:1), vacuolar membrane, EC 2.7.1.137, 2.7.11.1
   H+ + ATP + 1-phosphatidyl-1D-myo-inositol (1-16:1, 2-16:1) → ADP + 1-phosphatidyl-1D-myo-inositol 3-phosphate (1-16:1, 2-16:1)  (vm)
   Genes: unknown gene
   Evidence: PMID 22345606
   Note: model.S(1658,1537) curated (PR #222)

34. phosphatidylinositol 3-kinase (1-18:0, 2-16:1), vacuolar membrane, EC 2.7.1.137, 2.7.11.1
   H+ + ATP + 1-phosphatidyl-1D-myo-inositol (1-18:0, 2-16:1) → ADP + 1-phosphatidyl-1D-myo-inositol 3-phosphate (1-18:0, 2-16:1)  (vm)
   Genes: unknown gene
   Evidence: PMID 22345606
   Note: model.S(1658,1538) curated (PR #222)

35. phosphatidylinositol 3-kinase (1-18:1, 2-16:1), vacuolar membrane, EC 2.7.1.137, 2.7.11.1
   H+ + ATP + 1-phosphatidyl-1D-myo-inositol (1-18:1, 2-16:1) → ADP + 1-phosphatidyl-1D-myo-inositol 3-phosphate (1-18:1, 2-16:1)  (vm)
   Genes: unknown gene
   Evidence: PMID 22345606
   Note: model.S(1658,1539) curated (PR #222)

36. phosphatidylinositol 3-kinase (1-16:0, 2-18:1), vacuolar membrane, EC 2.7.1.137, 2.7.11.1
   H+ + ATP + 1-phosphatidyl-1D-myo-inositol (1-16:0, 2-18:1) → ADP + 1-phosphatidyl-1D-myo-inositol 3-phosphate (1-16:0, 2-18:1)  (vm)
   Genes: unknown gene
   Evidence: PMID 22345606
   Note: model.S(1658,1540) curated (PR #222)

37. phosphatidylinositol 3-kinase (1-16:1, 2-18:1), vacuolar membrane, EC 2.7.1.137, 2.7.11.1
   H+ + ATP + 1-phosphatidyl-1D-myo-inositol (1-16:1, 2-18:1) → ADP + 1-phosphatidyl-1D-myo-inositol 3-phosphate (1-16:1, 2-18:1)  (vm)
   Genes: unknown gene
   Evidence: PMID 22345606
   Note: model.S(1658,1541) curated (PR #222)

38. phosphatidylinositol 3-kinase (1-18:0, 2-18:1), vacuolar membrane, EC 2.7.1.137, 2.7.11.1
   H+ + ATP + 1-phosphatidyl-1D-myo-inositol (1-18:0, 2-18:1) → ADP + 1-phosphatidyl-1D-myo-inositol 3-phosphate (1-18:0, 2-18:1)  (vm)
   Genes: unknown gene
   Evidence: PMID 22345606
   Note: model.S(1658,1542) curated (PR #222)

39. phosphatidylinositol 3-kinase (1-18:1, 2-18:1), vacuolar membrane, EC 2.7.1.137, 2.7.11.1
   H+ + ATP + 1-phosphatidyl-1D-myo-inositol (1-18:1, 2-18:1) → ADP + 1-phosphatidyl-1D-myo-inositol 3-phosphate (1-18:1, 2-18:1)  (vm)
   Genes: unknown gene
   Evidence: PMID 22345606
   Note: model.S(1658,1543) curated (PR #222)

40. PI 4,5-P2 phospholipase C (1-16:0, 2-16:1), cytoplasm, EC 3.1.4.11
   H2O + 1-phosphatidyl-1D-myo-inositol 4,5-bisphosphate (1-16:0, 2-16:1) → 6 H+ + diglyceride (1-16:0, 2-16:1) + 1D-myo-inositol 1,4,5-trisphosphate  (cytosol)
   Genes: A0A1D8PRE4
   Evidence: PMID 17382260
   Note: model.S(601,1756) curated (PR #222)

41. PI 4,5-P2 phospholipase C (1-16:1, 2-16:1), cytoplasm, EC 3.1.4.11
   H2O + 1-phosphatidyl-1D-myo-inositol 4,5-bisphosphate (1-16:1, 2-16:1) → 6 H+ + 1D-myo-inositol 1,4,5-trisphosphate + diglyceride (1-16:1, 2-16:1)  (cytosol)
   Genes: A0A1D8PRE4
   Evidence: PMID 17382260
   Note: model.S(601,1757) curated (PR #222)

42. PI 4,5-P2 phospholipase C (1-18:0, 2-16:1), cytoplasm, EC 3.1.4.11
   H2O + 1-phosphatidyl-1D-myo-inositol 4,5-bisphosphate (1-18:0, 2-16:1) → 6 H+ + 1D-myo-inositol 1,4,5-trisphosphate + diglyceride (1-18:0, 2-16:1)  (cytosol)
   Genes: A0A1D8PRE4
   Evidence: PMID 17382260
   Note: model.S(601,1758) curated (PR #222)

43. PI 4,5-P2 phospholipase C (1-18:1, 2-16:1), cytoplasm, EC 3.1.4.11
   H2O + 1-phosphatidyl-1D-myo-inositol 4,5-bisphosphate (1-18:1, 2-16:1) → 6 H+ + 1D-myo-inositol 1,4,5-trisphosphate + diglyceride (1-18:1, 2-16:1)  (cytosol)
   Genes: A0A1D8PRE4
   Evidence: PMID 17382260
   Note: model.S(601,1759) curated (PR #222)

44. PI 4,5-P2 phospholipase C (1-16:0, 2-18:1), cytoplasm, EC 3.1.4.11
   H2O + 1-phosphatidyl-1D-myo-inositol 4,5-bisphosphate (1-16:0, 2-18:1) → 6 H+ + 1D-myo-inositol 1,4,5-trisphosphate + diglyceride (1-16:0, 2-18:1)  (cytosol)
   Genes: A0A1D8PRE4
   Evidence: PMID 17382260
   Note: model.S(601,1760) curated (PR #222)

45. PI 4,5-P2 phospholipase C (1-16:1, 2-18:1), cytoplasm, EC 3.1.4.11
   H2O + 1-phosphatidyl-1D-myo-inositol 4,5-bisphosphate (1-16:1, 2-18:1) → 6 H+ + 1D-myo-inositol 1,4,5-trisphosphate + diglyceride (1-16:1, 2-18:1)  (cytosol)
   Genes: A0A1D8PRE4
   Evidence: PMID 17382260
   Note: model.S(601,1761) curated (PR #222)

46. PI 4,5-P2 phospholipase C (1-18:0, 2-18:1), cytoplasm, EC 3.1.4.11
   H2O + 1-phosphatidyl-1D-myo-inositol 4,5-bisphosphate (1-18:0, 2-18:1) → 6 H+ + 1D-myo-inositol 1,4,5-trisphosphate + diglyceride (1-18:0, 2-18:1)  (cytosol)
   Genes: A0A1D8PRE4
   Evidence: PMID 17382260
   Note: model.S(601,1762) curated (PR #222)

47. PI 4,5-P2 phospholipase C (1-18:1, 2-18:1), cytoplasm, EC 3.1.4.11
   H2O + 1-phosphatidyl-1D-myo-inositol 4,5-bisphosphate (1-18:1, 2-18:1) → 6 H+ + 1D-myo-inositol 1,4,5-trisphosphate + diglyceride (1-18:1, 2-18:1)  (cytosol)
   Genes: A0A1D8PRE4
   Evidence: PMID 17382260
   Note: model.S(601,1763) curated (PR #222)

48. PI 4,5-P2 phospholipase C (1-16:0, 2-16:1), nucleus, EC 3.1.4.11
   H2O + 1-phosphatidyl-1D-myo-inositol 4,5-bisphosphate (1-16:0, 2-16:1) → 1D-myo-inositol 1,4,5-trisphosphate + 6 H+ + diglyceride (1-16:0, 2-16:1)  (nucleus)
   Genes: A0A1D8PRE4
   Evidence: PMID 17382260
   Note: model.S(607,1764) curated (PR #222)

49. inositol-1,4,5-triphosphate 6-kinase, nucleus, EC 2.7.1.151
   1D-myo-inositol 1,4,5-trisphosphate + ATP → 1D-myo-inositol 1,4,5,6-tetrakisphosphate + ADP + H+  (nucleus)
   Genes: Q59YE9
   Evidence: PMID 11956213
   Note: model.S(607,459) curated (PR #222)

50. inositol-1,4,5,6- tetrakisphosphate 3-kinase, nucleus, EC 2.7.1.151
   1D-myo-inositol 1,4,5,6-tetrakisphosphate + ATP → ADP + H+ + myo-inositol 1,3,4,5,6-pentakisphosphate  (nucleus)
   Genes: Q59YE9
   Evidence: PMID 11956213
   Note: model.S(607,458) curated (PR #222)

51. inositol-1,3,4,5,6-pentakisphosphate 2-kinase, EC 2.7.1.158
   ATP + myo-inositol 1,3,4,5,6-pentakisphosphate → ADP + H+ + myo-inositol hexakisphosphate  (nucleus)
   Genes: Q59KN8
   Evidence: PMID 10960485
   Note: model.S(607,456) curated (PR #222)

52. inositol-1,4,5-trisphosphate 3-kinase, nucleus, EC 2.7.1.151
   1D-myo-inositol 1,4,5-trisphosphate + ATP → 1D-myo-inositol 1,3,4,5-tetrakisphosphate + ADP + H+  (nucleus)
   Genes: Q59YE9
   Evidence: PMID 11956213
   Note: model.S(607,460) curated (PR #222)

53. inositol-1,3,4,5-triphosphate 6-kinase, nucleus, EC 2.7.1.151
   1D-myo-inositol 1,3,4,5-tetrakisphosphate + ATP → ADP + H+ + myo-inositol 1,3,4,5,6-pentakisphosphate  (nucleus)
   Genes: Q59YE9
   Evidence: PMID 11956213
   Note: model.S(607,457) curated (PR #222)

54. PI 4,5-P2 phospholipase C (1-16:1, 2-16:1), nucleus, EC 3.1.4.11
   H2O + 1-phosphatidyl-1D-myo-inositol 4,5-bisphosphate (1-16:1, 2-16:1) → 1D-myo-inositol 1,4,5-trisphosphate + 6 H+ + diglyceride (1-16:1, 2-16:1)  (nucleus)
   Genes: A0A1D8PRE4
   Evidence: PMID 17382260
   Note: model.S(607,1765) curated (PR #222)

55. PI 4,5-P2 phospholipase C (1-18:0, 2-16:1), nucleus, EC 3.1.4.11
   H2O + 1-phosphatidyl-1D-myo-inositol 4,5-bisphosphate (1-18:0, 2-16:1) → 1D-myo-inositol 1,4,5-trisphosphate + 6 H+ + diglyceride (1-18:0, 2-16:1)  (nucleus)
   Genes: A0A1D8PRE4
   Evidence: PMID 17382260
   Note: model.S(607,1766) curated (PR #222)

56. PI 4,5-P2 phospholipase C (1-18:1, 2-16:1), nucleus, EC 3.1.4.11
   H2O + 1-phosphatidyl-1D-myo-inositol 4,5-bisphosphate (1-18:1, 2-16:1) → 1D-myo-inositol 1,4,5-trisphosphate + 6 H+ + diglyceride (1-18:1, 2-16:1)  (nucleus)
   Genes: A0A1D8PRE4
   Evidence: PMID 17382260
   Note: model.S(607,1767) curated (PR #222)

57. PI 4,5-P2 phospholipase C (1-16:0, 2-18:1), nucleus, EC 3.1.4.11
   H2O + 1-phosphatidyl-1D-myo-inositol 4,5-bisphosphate (1-16:0, 2-18:1) → 1D-myo-inositol 1,4,5-trisphosphate + 6 H+ + diglyceride (1-16:0, 2-18:1)  (nucleus)
   Genes: A0A1D8PRE4
   Evidence: PMID 17382260
   Note: model.S(607,1768) curated (PR #222)

58. PI 4,5-P2 phospholipase C (1-16:1, 2-18:1), nucleus, EC 3.1.4.11
   H2O + 1-phosphatidyl-1D-myo-inositol 4,5-bisphosphate (1-16:1, 2-18:1) → 1D-myo-inositol 1,4,5-trisphosphate + 6 H+ + diglyceride (1-16:1, 2-18:1)  (nucleus)
   Genes: A0A1D8PRE4
   Evidence: PMID 17382260
   Note: model.S(607,1769) curated (PR #222)

59. PI 4,5-P2 phospholipase C (1-18:0, 2-18:1), nucleus, EC 3.1.4.11
   H2O + 1-phosphatidyl-1D-myo-inositol 4,5-bisphosphate (1-18:0, 2-18:1) → 1D-myo-inositol 1,4,5-trisphosphate + 6 H+ + diglyceride (1-18:0, 2-18:1)  (nucleus)
   Genes: A0A1D8PRE4
   Evidence: PMID 17382260
   Note: model.S(607,1770) curated (PR #222)

60. PI 4,5-P2 phospholipase C (1-18:1, 2-18:1), nucleus, EC 3.1.4.11
   H2O + 1-phosphatidyl-1D-myo-inositol 4,5-bisphosphate (1-18:1, 2-18:1) → 1D-myo-inositol 1,4,5-trisphosphate + 6 H+ + diglyceride (1-18:1, 2-18:1)  (nucleus)
   Genes: A0A1D8PRE4
   Evidence: PMID 17382260
   Note: model.S(607,1771) curated (PR #222)

61. PI 3-P phosphatase (1-16:0, 2-16:1), ER membrane, EC 3.1.3.-
   H2O + 1-phosphatidyl-1D-myo-inositol 3-phosphate (1-16:0, 2-16:1) → 2 H+ + phosphate + 1-phosphatidyl-1D-myo-inositol (1-16:0, 2-16:1)  (erm)
   Genes: A0A1D8PEV5
   Evidence: PMID 22345606
   Note: model.S(1281,1802) curated (PR #222)

62. PI 3-P phosphatase (1-16:1, 2-16:1), ER membrane, EC 3.1.3.-
   H2O + 1-phosphatidyl-1D-myo-inositol 3-phosphate (1-16:1, 2-16:1) → 2 H+ + phosphate + 1-phosphatidyl-1D-myo-inositol (1-16:1, 2-16:1)  (erm)
   Genes: A0A1D8PEV5
   Evidence: PMID 22345606
   Note: model.S(1281,1803) curated (PR #222)

63. PI 3-P phosphatase (1-18:0, 2-16:1), ER membrane, EC 3.1.3.-
   H2O + 1-phosphatidyl-1D-myo-inositol 3-phosphate (1-18:0, 2-16:1) → 2 H+ + phosphate + 1-phosphatidyl-1D-myo-inositol (1-18:0, 2-16:1)  (erm)
   Genes: A0A1D8PEV5
   Evidence: PMID 22345606
   Note: model.S(1281,1804) curated (PR #222)

64. PI 3-P phosphatase (1-18:1, 2-16:1), ER membrane, EC 3.1.3.-
   H2O + 1-phosphatidyl-1D-myo-inositol 3-phosphate (1-18:1, 2-16:1) → 2 H+ + phosphate + 1-phosphatidyl-1D-myo-inositol (1-18:1, 2-16:1)  (erm)
   Genes: A0A1D8PEV5
   Evidence: PMID 22345606
   Note: model.S(1281,1805) curated (PR #222)

65. PI 3-P phosphatase (1-16:0, 2-18:1), ER membrane, EC 3.1.3.-
   H2O + 1-phosphatidyl-1D-myo-inositol 3-phosphate (1-16:0, 2-18:1) → 2 H+ + phosphate + 1-phosphatidyl-1D-myo-inositol (1-16:0, 2-18:1)  (erm)
   Genes: A0A1D8PEV5
   Evidence: PMID 22345606
   Note: model.S(1281,1806) curated (PR #222)

66. PI 3-P phosphatase (1-16:1, 2-18:1), ER membrane, EC 3.1.3.-
   H2O + 1-phosphatidyl-1D-myo-inositol 3-phosphate (1-16:1, 2-18:1) → 2 H+ + phosphate + 1-phosphatidyl-1D-myo-inositol (1-16:1, 2-18:1)  (erm)
   Genes: A0A1D8PEV5
   Evidence: PMID 22345606
   Note: model.S(1281,1807) curated (PR #222)

67. PI 3-P phosphatase (1-18:0, 2-18:1), ER membrane, EC 3.1.3.-
   H2O + 1-phosphatidyl-1D-myo-inositol 3-phosphate (1-18:0, 2-18:1) → 2 H+ + phosphate + 1-phosphatidyl-1D-myo-inositol (1-18:0, 2-18:1)  (erm)
   Genes: A0A1D8PEV5
   Evidence: PMID 22345606
   Note: model.S(1281,1808) curated (PR #222)

68. PI 3-P phosphatase (1-18:1, 2-18:1), ER membrane, EC 3.1.3.-
   H2O + 1-phosphatidyl-1D-myo-inositol 3-phosphate (1-18:1, 2-18:1) → 2 H+ + phosphate + 1-phosphatidyl-1D-myo-inositol (1-18:1, 2-18:1)  (erm)
   Genes: A0A1D8PEV5
   Evidence: PMID 22345606
   Note: model.S(1281,1809) curated (PR #222)

69. PI 3-P phosphatase (1-16:0, 2-16:1), Golgi membrane, EC 3.1.3.-
   H2O + 1-phosphatidyl-1D-myo-inositol 3-phosphate (1-16:0, 2-16:1) → phosphate + 2 H+ + 1-phosphatidyl-1D-myo-inositol (1-16:0, 2-16:1)  (gm)
   Genes: A0A1D8PEV5
   Evidence: PMID 22345606
   Note: model.S(1640,1810) curated (PR #222)

70. phosphatidylinositol 4-kinase (1-16:0, 2-16:1), Golgi membrane, EC 2.7.1.67
   H+ + 1-phosphatidyl-1D-myo-inositol (1-16:0, 2-16:1) + ATP → ADP + 1-phosphatidyl-1D-myo-inositol 4-phosphate (1-16:0, 2-16:1)  (gm)
   Genes: A0A1D8PEF8 and Q9UW24
   Evidence: PMID 22345606
   Note: model.S(1640,1520) curated (PR #222)

71. PI 4-P phosphatase (1-16:0, 2-16:1), Golgi membrane, EC 3.1.3.-
   H2O + 1-phosphatidyl-1D-myo-inositol 4-phosphate (1-16:0, 2-16:1) → phosphate + 2 H+ + 1-phosphatidyl-1D-myo-inositol (1-16:0, 2-16:1)  (gm)
   Genes: A0A1D8PEV5
   Evidence: PMID 22345606
   Note: model.S(1640,1842) curated (PR #222)

72. PI 3-P phosphatase (1-16:1, 2-16:1), Golgi membrane, EC 3.1.3.-
   H2O + 1-phosphatidyl-1D-myo-inositol 3-phosphate (1-16:1, 2-16:1) → phosphate + 2 H+ + 1-phosphatidyl-1D-myo-inositol (1-16:1, 2-16:1)  (gm)
   Genes: A0A1D8PEV5
   Evidence: PMID 22345606
   Note: model.S(1640,1811) curated (PR #222)

73. phosphatidylinositol 4-kinase (1-16:1, 2-16:1), Golgi membrane, EC 2.7.1.67
   H+ + ATP + 1-phosphatidyl-1D-myo-inositol (1-16:1, 2-16:1) → ADP + 1-phosphatidyl-1D-myo-inositol 4-phosphate (1-16:1, 2-16:1)  (gm)
   Genes: A0A1D8PEF8 and Q9UW24
   Evidence: PMID 22345606
   Note: model.S(1640,1521) curated (PR #222)

74. PI 4-P phosphatase (1-16:1, 2-16:1), Golgi membrane, EC 3.1.3.-
   H2O + 1-phosphatidyl-1D-myo-inositol 4-phosphate (1-16:1, 2-16:1) → phosphate + 2 H+ + 1-phosphatidyl-1D-myo-inositol (1-16:1, 2-16:1)  (gm)
   Genes: A0A1D8PEV5
   Evidence: PMID 22345606
   Note: model.S(1640,1843) curated (PR #222)

75. PI 3-P phosphatase (1-18:0, 2-16:1), Golgi membrane, EC 3.1.3.-
   H2O + 1-phosphatidyl-1D-myo-inositol 3-phosphate (1-18:0, 2-16:1) → phosphate + 2 H+ + 1-phosphatidyl-1D-myo-inositol (1-18:0, 2-16:1)  (gm)
   Genes: A0A1D8PEV5
   Evidence: PMID 22345606
   Note: model.S(1640,1812) curated (PR #222)

76. phosphatidylinositol 4-kinase (1-18:0, 2-16:1), Golgi membrane, EC 2.7.1.67
   H+ + ATP + 1-phosphatidyl-1D-myo-inositol (1-18:0, 2-16:1) → ADP + 1-phosphatidyl-1D-myo-inositol 4-phosphate (1-18:0, 2-16:1)  (gm)
   Genes: A0A1D8PEF8 and Q9UW24
   Evidence: PMID 22345606
   Note: model.S(1640,1522) curated (PR #222)

77. PI 4-P phosphatase (1-18:0, 2-16:1), Golgi membrane, EC 3.1.3.-
   H2O + 1-phosphatidyl-1D-myo-inositol 4-phosphate (1-18:0, 2-16:1) → phosphate + 2 H+ + 1-phosphatidyl-1D-myo-inositol (1-18:0, 2-16:1)  (gm)
   Genes: A0A1D8PEV5
   Evidence: PMID 22345606
   Note: model.S(1640,1844) curated (PR #222)

78. PI 3-P phosphatase (1-18:1, 2-16:1), Golgi membrane, EC 3.1.3.-
   H2O + 1-phosphatidyl-1D-myo-inositol 3-phosphate (1-18:1, 2-16:1) → phosphate + 2 H+ + 1-phosphatidyl-1D-myo-inositol (1-18:1, 2-16:1)  (gm)
   Genes: A0A1D8PEV5
   Evidence: PMID 22345606
   Note: model.S(1640,1813) curated (PR #222)

79. phosphatidylinositol 4-kinase (1-18:1, 2-16:1), Golgi membrane, EC 2.7.1.67
   H+ + ATP + 1-phosphatidyl-1D-myo-inositol (1-18:1, 2-16:1) → ADP + 1-phosphatidyl-1D-myo-inositol 4-phosphate (1-18:1, 2-16:1)  (gm)
   Genes: A0A1D8PEF8 and Q9UW24
   Evidence: PMID 22345606
   Note: model.S(1640,1523) curated (PR #222)

80. PI 4-P phosphatase (1-18:1, 2-16:1), Golgi membrane, EC 3.1.3.-
   H2O + 1-phosphatidyl-1D-myo-inositol 4-phosphate (1-18:1, 2-16:1) → phosphate + 2 H+ + 1-phosphatidyl-1D-myo-inositol (1-18:1, 2-16:1)  (gm)
   Genes: A0A1D8PEV5
   Evidence: PMID 22345606
   Note: model.S(1640,1845) curated (PR #222)

81. PI 3-P phosphatase (1-16:0, 2-18:1), Golgi membrane, EC 3.1.3.-
   H2O + 1-phosphatidyl-1D-myo-inositol 3-phosphate (1-16:0, 2-18:1) → phosphate + 2 H+ + 1-phosphatidyl-1D-myo-inositol (1-16:0, 2-18:1)  (gm)
   Genes: A0A1D8PEV5
   Evidence: PMID 22345606
   Note: model.S(1640,1814) curated (PR #222)

82. phosphatidylinositol 4-kinase (1-16:0, 2-18:1), Golgi membrane, EC 2.7.1.67
   H+ + ATP + 1-phosphatidyl-1D-myo-inositol (1-16:0, 2-18:1) → ADP + 1-phosphatidyl-1D-myo-inositol 4-phosphate (1-16:0, 2-18:1)  (gm)
   Genes: A0A1D8PEF8 and Q9UW24
   Evidence: PMID 22345606
   Note: model.S(1640,1524) curated (PR #222)

83. PI 4-P phosphatase (1-16:0, 2-18:1), Golgi membrane, EC 3.1.3.-
   H2O + 1-phosphatidyl-1D-myo-inositol 4-phosphate (1-16:0, 2-18:1) → phosphate + 2 H+ + 1-phosphatidyl-1D-myo-inositol (1-16:0, 2-18:1)  (gm)
   Genes: A0A1D8PEV5
   Evidence: PMID 22345606
   Note: model.S(1640,1846) curated (PR #222)

84. PI 3-P phosphatase (1-16:1, 2-18:1), Golgi membrane, EC 3.1.3.-
   H2O + 1-phosphatidyl-1D-myo-inositol 3-phosphate (1-16:1, 2-18:1) → phosphate + 2 H+ + 1-phosphatidyl-1D-myo-inositol (1-16:1, 2-18:1)  (gm)
   Genes: A0A1D8PEV5
   Evidence: PMID 22345606
   Note: model.S(1640,1815) curated (PR #222)

85. phosphatidylinositol 4-kinase (1-16:1, 2-18:1), Golgi membrane, EC 2.7.1.67
   H+ + ATP + 1-phosphatidyl-1D-myo-inositol (1-16:1, 2-18:1) → ADP + 1-phosphatidyl-1D-myo-inositol 4-phosphate (1-16:1, 2-18:1)  (gm)
   Genes: A0A1D8PEF8 and Q9UW24
   Evidence: PMID 22345606
   Note: model.S(1640,1525) curated (PR #222)

86. PI 4-P phosphatase (1-16:1, 2-18:1), Golgi membrane, EC 3.1.3.-
   H2O + 1-phosphatidyl-1D-myo-inositol 4-phosphate (1-16:1, 2-18:1) → phosphate + 2 H+ + 1-phosphatidyl-1D-myo-inositol (1-16:1, 2-18:1)  (gm)
   Genes: A0A1D8PEV5
   Evidence: PMID 22345606
   Note: model.S(1640,1847) curated (PR #222)

87. PI 3-P phosphatase (1-18:0, 2-18:1), Golgi membrane, EC 3.1.3.-
   H2O + 1-phosphatidyl-1D-myo-inositol 3-phosphate (1-18:0, 2-18:1) → phosphate + 2 H+ + 1-phosphatidyl-1D-myo-inositol (1-18:0, 2-18:1)  (gm)
   Genes: A0A1D8PEV5
   Evidence: PMID 22345606
   Note: model.S(1640,1816) curated (PR #222)

88. phosphatidylinositol 4-kinase (1-18:0, 2-18:1), Golgi membrane, EC 2.7.1.67
   H+ + ATP + 1-phosphatidyl-1D-myo-inositol (1-18:0, 2-18:1) → ADP + 1-phosphatidyl-1D-myo-inositol 4-phosphate (1-18:0, 2-18:1)  (gm)
   Genes: A0A1D8PEF8 and Q9UW24
   Evidence: PMID 22345606
   Note: model.S(1640,1526) curated (PR #222)

89. PI 4-P phosphatase (1-18:0, 2-18:1), Golgi membrane, EC 3.1.3.-
   H2O + 1-phosphatidyl-1D-myo-inositol 4-phosphate (1-18:0, 2-18:1) → phosphate + 2 H+ + 1-phosphatidyl-1D-myo-inositol (1-18:0, 2-18:1)  (gm)
   Genes: A0A1D8PEV5
   Evidence: PMID 22345606
   Note: model.S(1640,1848) curated (PR #222)

90. PI 3-P phosphatase (1-18:1, 2-18:1), Golgi membrane, EC 3.1.3.-
   H2O + 1-phosphatidyl-1D-myo-inositol 3-phosphate (1-18:1, 2-18:1) → phosphate + 2 H+ + 1-phosphatidyl-1D-myo-inositol (1-18:1, 2-18:1)  (gm)
   Genes: A0A1D8PEV5
   Evidence: PMID 22345606
   Note: model.S(1640,1817) curated (PR #222)

91. phosphatidylinositol 4-kinase (1-18:1, 2-18:1), Golgi membrane, EC 2.7.1.67
   H+ + ATP + 1-phosphatidyl-1D-myo-inositol (1-18:1, 2-18:1) → ADP + 1-phosphatidyl-1D-myo-inositol 4-phosphate (1-18:1, 2-18:1)  (gm)
   Genes: A0A1D8PEF8 and Q9UW24
   Evidence: PMID 22345606
   Note: model.S(1640,1527) curated (PR #222)

92. PI 4-P phosphatase (1-18:1, 2-18:1), Golgi membrane, EC 3.1.3.-
   H2O + 1-phosphatidyl-1D-myo-inositol 4-phosphate (1-18:1, 2-18:1) → phosphate + 2 H+ + 1-phosphatidyl-1D-myo-inositol (1-18:1, 2-18:1)  (gm)
   Genes: A0A1D8PEV5
   Evidence: PMID 22345606
   Note: model.S(1640,1849) curated (PR #222)

93. PI 3,5-P2 phosphatase (1-16:0, 2-16:1), cell envelope, EC 3.1.3.-, 3.1.3.36
   H2O + 1-phosphatidyl-1D-myo-inositol 3,5-bisphosphate (1-16:0, 2-16:1) → 2 H+ + 1-phosphatidyl-1D-myo-inositol 3-phosphate (1-16:0, 2-16:1) + phosphate  (ce)
   Genes: A0A1D8PQN8
   Evidence: PMID 22345606
   Note: model.S(600,1850) curated (PR #222)

94. PI 3-P phosphatase (1-16:0, 2-16:1), cell envelope, EC 3.1.3.-, 3.1.3.36
   H2O + 1-phosphatidyl-1D-myo-inositol 3-phosphate (1-16:0, 2-16:1) → 2 H+ + 1-phosphatidyl-1D-myo-inositol (1-16:0, 2-16:1) + phosphate  (ce)
   Genes: A0A1D8PQN8
   Evidence: PMID 22345606
   Note: model.S(600,1786) curated (PR #222)

95. phosphatidylinositol 4-kinase (1-16:0, 2-16:1), cell envelope, EC 2.7.1.67
   H+ + ATP + 1-phosphatidyl-1D-myo-inositol (1-16:0, 2-16:1) → ADP + 1-phosphatidyl-1D-myo-inositol 4-phosphate (1-16:0, 2-16:1)  (ce)
   Genes: Q5AA37 or A0A1D8PTE0
   Evidence: PMID 22345606
   Note: model.S(600,1504) curated (PR #222)

96. PI 4-P phosphatase (1-16:0, 2-16:1), cell envelope, EC 3.1.3.-, 3.1.3.36
   1-phosphatidyl-1D-myo-inositol 4-phosphate (1-16:0, 2-16:1) + H2O → 2 H+ + 1-phosphatidyl-1D-myo-inositol (1-16:0, 2-16:1) + phosphate  (ce)
   Genes: A0A1D8PQN8
   Evidence: PMID 22345606
   Note: model.S(600,1818) curated (PR #222)

97. PI 3,5-P2 phosphatase (1-16:1, 2-16:1), cell envelope, EC 3.1.3.-, 3.1.3.36
   H2O + 1-phosphatidyl-1D-myo-inositol 3,5-bisphosphate (1-16:1, 2-16:1) → 2 H+ + phosphate + 1-phosphatidyl-1D-myo-inositol 3-phosphate (1-16:1, 2-16:1)  (ce)
   Genes: A0A1D8PQN8
   Evidence: PMID 22345606
   Note: model.S(600,1851) curated (PR #222)

98. PI 3-P phosphatase (1-16:1, 2-16:1), cell envelope, EC 3.1.3.-, 3.1.3.36
   H2O + 1-phosphatidyl-1D-myo-inositol 3-phosphate (1-16:1, 2-16:1) → 2 H+ + 1-phosphatidyl-1D-myo-inositol (1-16:1, 2-16:1) + phosphate  (ce)
   Genes: A0A1D8PQN8
   Evidence: PMID 22345606
   Note: model.S(600,1787) curated (PR #222)